A_ory_gurobi (Anna-cell/mimeco): Aromatic Compounds Degradation, B Ketoadipate pathway
Organism: an organism or community that the file does not name
10 reactions and 3 genes.
The model file names no subsystems; reactions are grouped by the subsystem or pathway that their identifiers have in BiGG, VMH, KEGG or MetaCyc, so a group may be only a fragment of its pathway.

1. Coniferyl alcohol dehydrogenase (COALCDH)
   Coniferol + NAD+ -> Coniferyl aldehyde + H+ + NADH  (cytosol)
   Genes: WP_089179168.1

2. Coniferyl aldehyde dehydrogenase (COALDDH), EC 1.2.1.68
   Coniferyl aldehyde + H2O + NAD+ -> Ferulate + 2 H+ + NADH  (cytosol)
   Genes: WP_035352199.1

3. Feruloyl coenzyme A synthetase  AMP forming (FERULCOAS), EC 6.2.1.12, 6.2.1.34
   ATP + CoA + Ferulate -> AMP + Feruloyl-CoA + Diphosphate  (cytosol)

4. Enoyl coa hydratasealdolase (FCOAHA), EC 4.1.2.41
   Feruloyl-CoA + H2O -> Acetyl-CoA + Vanillin  (cytosol)

5. VanillinNAD oxidoreductase (VNDH), EC 1.2.1.67
   H2O + NAD+ + Vanillin -> 2 H+ + NADH + Vanillate  (cytosol)

6. Vanillateoxygen oxidoreductase  demethylating (VNTDM), EC 1.14.13.82
   H+ + NADH + O2 + Vanillate -> 3,4-Dihydroxybenzoate + Formaldehyde + H2O + NAD+  (cytosol)
   Genes: WP_089179527.1

7. Protocatechuate 3 4 dioxygenase (PCADYOX), EC 1.13.11.3
   3,4-Dihydroxybenzoate + O2 -> Cis,cis-Butadiene-1,2,4-tricarboxylate + 2 H+  (cytosol)

8. 3 carboxy cis cis muconate cycloisomerase (MUCCY_kt), EC 5.5.1.2
   Cis,cis-Butadiene-1,2,4-tricarboxylate + H+ -> 4-Carboxymuconolactone  (cytosol)

9. 3-oxoadipate enol-lactone hydrolase (OXOAEL), EC 3.1.1.24
   5-Oxo-4,5-dihydrofuran-2-acetate + H2O -> 3-Oxoadipate + H+  (cytosol)

10. 3-oxoadipate CoA-transferase (3OADPCOAT), EC 2.8.3.6
   3-Oxoadipate + Succinyl-CoA -> 3-Oxoadipyl-CoA + Succinate  (cytosol)

Genes: WP_089179168.1, WP_035352199.1, WP_089179527.1